bin_015 (David-Lee86/min-com-choc): creatinine degradation I
Organism: an organism or community that the file does not name
4 reactions and 1 gene.

reaction | equation | compartment | EC | gene rule | PMID
Creatinine amidohydrolase | H2O + creatinine → creatine | cytosol | - | bin_015_contig14_22281_22931_+ | -
Creatine amidinohydrolase | H2O + creatine → urea + sarcosine | cytosol | - | - | -
monomethylglycine dehydrogenase | sarcosine + H2O + an oxidized electron-transfer flavoprotein + H+ → glycine + formaldehyde + a reduced electron-transfer flavoprotein | cytosol | - | - | -
Sarcosine:oxygen oxidoreductase (demethylating) | dioxygen + H2O + sarcosine → glycine + formaldehyde + hydrogen peroxide | cytosol | - | - | -